One subsystem of recon3d_qflux_pre190612 (kemplab/FBA-pipeline), a genome-scale metabolic model of Homo sapiens: 5 reactions and 5 genes.

reaction | equation | compartment | EC | gene rule | PMID
Carboxylesterase (Cocaine), Endoplasmatic Reticulum | H2O + Cocaine → H+ + Benzoate + Ecgoninium Methyl Ester | endoplasmic reticulum | 3.1.1.1 | CES2 | -
Ecgonine Methyl Esterase, Endoplasmatic Reticulum | H2O + Ecgoninium Methyl Ester → H+ + Ecgonine + Methanol | endoplasmic reticulum | 5.3.3.5 | AADAC | -
Ecgonine Isomerase, Endoplasmatic Reticulum | Ecgonine ⇌ Pseudoecgonine | endoplasmic reticulum | 5.1.-.- | - | -
Pseudoecgonine Coenzyme A Transferase, Endoplasmatic Reticulum | ATP + H+ + CoA + Pseudoecgonine → AMP + Diphosphate + Pseudoecgonyl Coenzyme A | endoplasmic reticulum | - | - | -
N-Methylputrescine:Oxygen Oxidoreductase (Deaminating) | Oxygen + N-Methylputrescine → Hydrogen Peroxide + Ammonium + 1-Methylpyrroline | cytosol | 1.4.3.6 | (AOC1) or (AOC2) or (AOC3) | -

Subsystem: Alkaloid synthesis